Organism: Bos taurus
Category: Metabolic

Description
A triglyceride (TG, triacylglycerol, TAG, or triacylglyceride) is an ester derived from glycerol and three fatty acids. Triglycerides are the main constituents of body fat in humans and other animals, as well as vegetable fat. They are also present in the blood to enable the bidirectional transference of adipose fat and blood glucose from the liver, and are a major component of human skin oils (Wikipedia). De novo biosynthesis of triglycerides is also known as the phosphatidic acid pathway, and it is mainly associated with the liver and adipose tissue. All membrane-localized enzymes are coloured dark green in the image. First, dihydroxyacetone phosphate (or glycerone phosphate) from glycolysis is used by the cytosolic enzyme glycerol-3-phosphate dehydrogenase [NAD(+)] to synthesize sn-glycerol 3-phosphate. Second, the mitochondrial outer membrane enzyme glycerol-3-phosphate acyltransferase esterifies an acyl-group to the sn-1 position of sn-glycerol 3-phosphate to form 1-acyl-sn-glycerol 3-phosphate (lysophosphatidic acid or LPA). The next three steps are localized to the endoplasmic reticulum membrane. The enzyme 1-acyl-sn-glycerol-3-phosphate acyltransferase converts LPA into phosphatidic acid (1,2-diacyl-sn-glycerol 3-phosphate) by esterifying an acyl-group to the sn-2 position of the glycerol backbone. Next, magnesium-dependent phosphatidate phosphatase catalyzes the conversion of phosphatidic acid into diacylglycerol. Last, the enzyme diacylglycerol O-acyltransferase synthesizes triacylglycerol from diacylglycerol and a fatty acyl-CoA.

Reactions
1. NADH + Dihydroxyacetone phosphate + Hydrogen Ion => NAD + Glycerol 3-phosphate; enzyme: Glycerol-3-phosphate dehydrogenase [NAD(+)], cytoplasmic (GPD1)
2. gamma-Linolenoyl-CoA + Glycerol 3-phosphate => Coenzyme A + LPA(18:3(6Z,9Z,12Z)/0:0); enzyme: Dihydroxyacetone phosphate acyltransferase (GNPAT)
3. Transport: LPA(18:3(6Z,9Z,12Z)/0:0) [Mitochondrial Outer Membrane] => LPA(18:3(6Z,9Z,12Z)/0:0) [Endoplasmic Reticulum Membrane]
4. Gondoyl-CoA + LPA(18:3(6Z,9Z,12Z)/0:0) => Coenzyme A + PA(18:3(6Z,9Z,12Z)/20:1(11Z)); enzyme: 1-acyl-sn-glycerol-3-phosphate acyltransferase alpha (AGPAT1)
5. Water + PA(18:3(6Z,9Z,12Z)/20:1(11Z)) => DG(18:3(6Z,9Z,12Z)/20:1(11Z)/0:0) + Phosphate; enzyme: Lipin 1 (LPIN1)
6. DG(18:3(6Z,9Z,12Z)/20:1(11Z)/0:0) + Docosadienoyl-CoA => Coenzyme A + TG(18:3(6Z,9Z,12Z)/20:1(11Z)/22:2(13Z,16Z)); enzyme: Diacylglycerol O-acyltransferase 1 (DGAT1)

Linked pathways
Glycolysis via Dihydroxyacetone phosphate

Proteins
Glycerol-3-phosphate dehydrogenase [NAD(+)], cytoplasmic (GPD1, Q5EA88); Dihydroxyacetone phosphate acyltransferase (GNPAT, A4IF87); Lipin 1 (LPIN1, E1BPE8); Diacylglycerol O-acyltransferase 1 (DGAT1, Q8MK44); 1-acyl-sn-glycerol-3-phosphate acyltransferase alpha (AGPAT1, Q95JH2)

Metabolites
Coenzyme A; DG(18:3(6Z,9Z,12Z)/20:1(11Z)/0:0); Dihydroxyacetone phosphate; Docosadienoyl-CoA; Glycerol 3-phosphate; Gondoyl-CoA; Hydrogen Ion; LPA(18:3(6Z,9Z,12Z)/0:0); NAD; NADH; PA(18:3(6Z,9Z,12Z)/20:1(11Z)); Phosphate; TG(18:3(6Z,9Z,12Z)/20:1(11Z)/22:2(13Z,16Z)); Water; gamma-Linolenoyl-CoA

Pathway: De Novo Triacylglycerol Biosynthesis TG(18:3(6Z,9Z,12Z)/20:1(11Z)/22:2(13Z,16Z)) (SMP0075694, PW076710)